# Carbon fixation in photosynthetic organisms - Candidatus Karelsulcia muelleri CARI
KEGG pathway sum00710
Organism: Candidatus Karelsulcia muelleri CARI (Prokaryotes > Bacteria > Bacteroidota > Karelsulcia)
Genes are placed on KEGG's reference pathway by orthology. The organism may not use every step.
Class: Metabolism > Energy metabolism

## Reactions
* 3-Phospho-D-glyceroyl phosphate => D-Glyceraldehyde 3-phosphate. D-Glyceraldehyde 3-phosphate + Orthophosphate + NAD+ <=> 3-Phospho-D-glyceroyl phosphate + NADH + H+ (R01061, EC 1.2.1.12). Catalysed by glyceraldehyde 3-phosphate dehydrogenase (phosphorylating): gapA (SMCARI_279).
* D-Glyceraldehyde 3-phosphate + Glycerone phosphate => D-Fructose 1,6-bisphosphate. D-Fructose 1,6-bisphosphate <=> Glycerone phosphate + D-Glyceraldehyde 3-phosphate (R01068, EC 4.1.2.13). Catalysed by fructose-bisphosphate aldolase, class II: fbaA (SMCARI_230).
* D-Erythrose 4-phosphate + Glycerone phosphate => Sedoheptulose 1,7-bisphosphate. Sedoheptulose 1,7-bisphosphate <=> Glycerone phosphate + D-Erythrose 4-phosphate (R01829, EC 4.1.2.13). Catalysed by fructose-bisphosphate aldolase, class II: fbaA.
* D-Erythrose 4-phosphate + D-Fructose 6-phosphate => Sedoheptulose 7-phosphate + D-Glyceraldehyde 3-phosphate. Sedoheptulose 7-phosphate + D-Glyceraldehyde 3-phosphate <=> D-Erythrose 4-phosphate + D-Fructose 6-phosphate (R08575, EC 2.2.1.2). Catalysed by transaldolase: tal (SMCARI_141).
* (S)-Malate <=> Pyruvate + CO2. (S)-Malate + NADP+ <=> Pyruvate + CO2 + NADPH + H+ (R00216, EC 1.1.1.40). Catalysed by malate dehydrogenase (oxaloacetate-decarboxylating)(NADP+): maeA (SMCARI_161).
